De Novo Triacylglycerol Biosynthesis TG(19:0/i-21:0/14:0) (SMP0105319, PW106360)

Organism: Rattus norvegicus
Category: Metabolic

Description
A triglyceride (TG, triacylglycerol, TAG, or triacylglyceride) is an ester derived from glycerol and three fatty acids. Triglycerides are the main constituents of body fat in humans and other animals, as well as vegetable fat. They are also present in the blood to enable the bidirectional transference of adipose fat and blood glucose from the liver, and are a major component of human skin oils (Wikipedia). De novo biosynthesis of triglycerides is also known as the phosphatidic acid pathway, and it is mainly associated with the liver and adipose tissue. All membrane-localized enzymes are coloured dark green in the image. First, dihydroxyacetone phosphate (or glycerone phosphate) from glycolysis is used by the cytosolic enzyme glycerol-3-phosphate dehydrogenase [NAD(+)] to synthesize sn-glycerol 3-phosphate. Second, the mitochondrial outer membrane enzyme glycerol-3-phosphate acyltransferase esterifies an acyl-group to the sn-1 position of sn-glycerol 3-phosphate to form 1-acyl-sn-glycerol 3-phosphate (lysophosphatidic acid or LPA). The next three steps are localized to the endoplasmic reticulum membrane. The enzyme 1-acyl-sn-glycerol-3-phosphate acyltransferase converts LPA into phosphatidic acid (1,2-diacyl-sn-glycerol 3-phosphate) by esterifying an acyl-group to the sn-2 position of the glycerol backbone. Next, magnesium-dependent phosphatidate phosphatase catalyzes the conversion of phosphatidic acid into diacylglycerol. Last, the enzyme diacylglycerol O-acyltransferase synthesizes triacylglycerol from diacylglycerol and a fatty acyl-CoA.

Reactions
1. NADH + Dihydroxyacetone phosphate + Hydrogen Ion => NAD + Glycerol 3-phosphate; catalyst: Glycerol-3-phosphate dehydrogenase [NAD(+)], cytoplasmic (Gpd1l)
2. Nonadecanoyl-CoA + Glycerol 3-phosphate => Coenzyme A + LPA(19:0/0:0); catalyst: Glycerol-3-phosphate acyltransferase 2, mitochondrial (Gpat2)
3. Transport: LPA(19:0/0:0) [Mitochondrial Outer Membrane] => LPA(19:0/0:0) [Endoplasmic Reticulum Membrane]
4. Isoheneicosanoyl-CoA + LPA(19:0/0:0) => Coenzyme A + PA(19:0/i-21:0); catalyst: 1-acylglycerol-3-phosphate O-acyltransferase 1
5. Water + PA(19:0/i-21:0) => DG(19:0/i-21:0/0:0) + Phosphate; catalyst: Lipin 2
6. DG(19:0/i-21:0/0:0) + Tetradecanoyl-CoA => Coenzyme A + TG(19:0/i-21:0/14:0); catalyst: Diacylglycerol O-acyltransferase (Dgat1)

Linked pathways
Glycolysis via Dihydroxyacetone phosphate

Proteins
Glycerol-3-phosphate dehydrogenase [NAD(+)] (Gpd1l, D3ZAP9); Glycerol-3-phosphate acyltransferase 2, mitochondrial (Gpat2, D3ZI76); 1-acylglycerol-3-phosphate O-acyltransferase 1; Lipin 2; Diacylglycerol O-acyltransferase 1 (Dgat1, Q9ERM3)

Metabolites
Coenzyme A; DG(19:0/i-21:0/0:0); Dihydroxyacetone phosphate; Glycerol 3-phosphate; Hydrogen Ion; Isoheneicosanoyl-CoA; LPA(19:0/0:0); NAD; NADH; Nonadecanoyl-CoA; PA(19:0/i-21:0); Phosphate; TG(19:0/i-21:0/14:0); Tetradecanoyl-CoA; Water